EMBL GEMs Fructobacillus pseudoficulneus DSM 15468: Membrane Lipid Metabolism
Organism: Fructobacillus pseudoficulneus DSM 15468
7 reactions and 5 genes.
The model file names no subsystems; reactions are grouped by the subsystem or pathway that their identifiers have in BiGG, VMH, KEGG or MetaCyc, so a group may be only a fragment of its pathway.

- 2 Acetyl-CoA <=> Acetoacetyl-CoA + CoA in the cytosol. Acetyl-CoA C-acetyltransferase (EC 2.3.1.9), no gene assigned.
- Acetyl-CoA + ATP + Bicarbonate => ADP + H+ + Malonyl-CoA + Phosphate in the cytosol. Acetyl-CoA carboxylase (EC 6.4.1.2), no gene assigned.
- Acyl carrier protein + Malonyl-CoA <=> CoA + Malonyl-[acyl-carrier protein] in the cytosol. Malonyl-CoA-ACP transacylase (EC 2.3.1.86), encoded by WP_059378361.1 or (WP_047974605.1 and WP_059378361.1) or (WP_059376238.1 and WP_059378361.1).
- Acetyl-ACP + H+ + Malonyl-[acyl-carrier protein] => Acyl carrier protein + Acetoacetyl-ACP + CO2 in the cytosol. Beta-ketoacyl-ACP synthase (EC 2.3.1.86), encoded by WP_059378357.1 or WP_059378364.1.
- Acyl carrier protein + Acetyl-CoA <=> Acetyl-ACP + CoA in the cytosol. Acetyl-CoA ACP transacylase (EC 2.3.1.86), encoded by WP_059378357.1 or WP_059378364.1 or (WP_047974605.1 and WP_059378357.1).
- Acetyl-CoA + H+ + Malonyl-[acyl-carrier protein] => Acetoacetyl-ACP + CO2 + CoA in the cytosol. Beta-ketoacyl-ACP synthase (2) (EC 2.3.1.180), encoded by WP_059378357.1 or WP_059378364.1.
- H+ + Malonyl-[acyl-carrier protein] => Acetyl-ACP + CO2 in the cytosol. Malonyl-ACP decarboxylase (EC 4.1.1.87), encoded by WP_059378357.1 or WP_059378364.1.